bigg_universe (cdanielmachado/carveme): Glycerophospholipid metabolism (part 1 of 4)
Organism: an organism or community that the file does not name
644 reactions.
The model file names no subsystems; reactions are grouped by the subsystem or pathway that their identifiers have in BiGG, VMH, KEGG or MetaCyc, so a group may be only a fragment of its pathway.

1. 2 acyl acyl carrier protein glycerophospho glycerol acyltransferase  n C160 (2AACLPGT160)
   2-Acyl-sn-glycero-3-phosphoglycerol (n-C16:0) + Palmitoyl-ACP (n-C16:0ACP) <=> Acyl carrier protein + Phosphatidylglycerol (dihexadecanoyl, n-C16:0)  (cytosol)

2. 2 acyl acyl carrier protein glycerophospho glycerol acyltransferase  n C160 (2AACLPGT161)
   2-Acyl-sn-glycero-3-phosphoglycerol (n-C16:1) + Cis-hexadec-9-enoyl-[acyl-carrier protein] (n-C16:1) <=> Acyl carrier protein + Phosphatidylglycerol (dihexadec-9-enoyl, n-C16:1)  (cytosol)

3. 2 acyl acyl carrier protein glycerophospho glycerol acyltransferase  n C160 (2AACLPGT180)
   2-Acyl-sn-glycero-3-phosphoglycerol (n-C18:0) + Octadecanoyl-ACP (n-C18:0ACP) <=> Acyl carrier protein + Phosphatidylglycerol (dioctadecanoyl, n-C18:0)  (cytosol)

4. 2 acyl acyl carrier protein glycerophospho glycerol acyltransferase  n C160 (2AACLPGT181)
   2-Acyl-sn-glycero-3-phosphoglycerol (n-C18:1) + Cis-octadec-11-enoyl-[acyl-carrier protein] (n-C18:1) <=> Acyl carrier protein + Phosphatidylglycerol (dioctadec-11-enoyl, n-C18:1)  (cytosol)

5. 2 acyl acyl carrier protein glycerophospho glycerol acyltransferase  n C160 (2AACLPPEAT160)
   2-Acyl-sn-glycero-3-phosphoethanolamine (n-C16:0) + Palmitoyl-ACP (n-C16:0ACP) <=> Acyl carrier protein + Phosphatidylethanolamine (dihexadecanoyl, n-C16:0)  (cytosol)

6. 2 acyl acyl carrier protein glycerophospho glycerol acyltransferase  n C160 (2AACLPPEAT161)
   2-Acyl-sn-glycero-3-phosphoethanolamine (n-C16:1) + Cis-hexadec-9-enoyl-[acyl-carrier protein] (n-C16:1) <=> Acyl carrier protein + Phosphatidylethanolamine (dihexadec-9enoyl, n-C16:1)  (cytosol)

7. 2 acyl acyl carrier protein glycerophospho glycerol acyltransferase  n C160 (2AACLPPEAT180)
   2-Acyl-sn-glycero-3-phosphoethanolamine (n-C18:0) + Octadecanoyl-ACP (n-C18:0ACP) <=> Acyl carrier protein + Phosphatidylethanolamine (dioctadecanoyl, n-C18:0)  (cytosol)

8. 2 acyl acyl carrier protein glycerophospho glycerol acyltransferase  n C160 (2AACLPPEAT181)
   2-Acyl-sn-glycero-3-phosphoethanolamine (n-C18:1) + Cis-octadec-11-enoyl-[acyl-carrier protein] (n-C18:1) <=> Acyl carrier protein + Phosphatidylethanolamine (dioctadec-11-enoyl, n-C18:1)  (cytosol)

9. Acyl-(acyl carrier protein):phosphate acyltransferase (C12:0) (ACPPAT120)
   Dodecanoyl-ACP (n-C12:0ACP) + H+ + Phosphate <=> Acyl carrier protein + Dodecanoly-phosphate (n-C12:0)  (cytosol)

10. Acyl-(acyl carrier protein):phosphate acyltransferase (C14:0) (ACPPAT140)
   H+ + Myristoyl-ACP (n-C14:0ACP) + Phosphate <=> Acyl carrier protein + Tetradecanoyl-phosphate (n-C14:0)  (cytosol)

11. Acyl-(acyl carrier protein):phosphate acyltransferase (C14:1) (ACPPAT141)
   H+ + Phosphate + Cis-tetradec-7-enoyl-[acyl-carrier protein] (n-C14:1) <=> Acyl carrier protein + Tetradecanoyl-phosphate (n-C14:1)  (cytosol)

12. Acyl-(acyl carrier protein):phosphate acyltransferase (C16:0) (ACPPAT160)
   H+ + Palmitoyl-ACP (n-C16:0ACP) + Phosphate <=> Acyl carrier protein + Hexadecanoyl-phosphate (n-C16:0)  (cytosol)

13. Acyl-(acyl carrier protein):phosphate acyltransferase (C16:1) (ACPPAT161)
   H+ + Cis-hexadec-9-enoyl-[acyl-carrier protein] (n-C16:1) + Phosphate <=> Acyl carrier protein + Hexadecanoyl-phosphate (n-C16:1)  (cytosol)

14. Acyl-(acyl carrier protein):phosphate acyltransferase (C18:0) (ACPPAT180)
   H+ + Octadecanoyl-ACP (n-C18:0ACP) + Phosphate <=> Acyl carrier protein + Octadecanoyl-phosphate (n-C18:0)  (cytosol)

15. Acyl-(acyl carrier protein):phosphate acyltransferase (C18:1) (ACPPAT181)
   H+ + Cis-octadec-11-enoyl-[acyl-carrier protein] (n-C18:1) + Phosphate <=> Acyl carrier protein + Octadecanoyl-phosphate (n-C18:1)  (cytosol)

16. AGLPACTF
   1-acyl-sn-glycerol 3-phosphate + 0.041 Beta hydroxy dodecanoic acid + 0.015 Decanoyl acyl carrier protein + 0.048 Dodecanoyl-[acp] + 0.017 Heptadecanoyl-ACP + 0.016 Heptadecenoyl-ACP + 0.281 Hexanoyl acyl carrier protein + 0.192 Hexadecenoyl-ACP + 0.008 Octanoyl acyl carrier protein + 0.375 Octadecenoyl-ACP + 0.003 Pentadecanoyl-ACP + 0.003 Tetradecanoyl-ACP <=> 0.958 Acyl carrier protein + 0.958 1,2-dihexadecanoyl-sn-glycerol 3-phosphate  (cytosol)

17. 1-tetradecanoyl-sn-glycerol 3-phosphate O-acyltransferase (n-C12:0) (AGPAT120), EC 2.3.1.51
   1-dodecanoyl-sn-glycerol 3-phosphate + Dodecanoyl-ACP (n-C12:0ACP) <=> Acyl carrier protein + 1,2-didodecanoyl-sn-glycerol 3-phosphate  (cytosol)

18. 1-tetradecanoyl-sn-glycerol 3-phosphate O-acyltransferase (n-C14:0) (AGPAT140), EC 2.3.1.51
   1-tetradecanoyl-sn-glycerol 3-phosphate + Myristoyl-ACP (n-C14:0ACP) <=> Acyl carrier protein + 1,2-ditetradecanoyl-sn-glycerol 3-phosphate  (cytosol)

19. 1-tetradec-7-enoyl-sn-glycerol 3-phosphate O-acyltransferase (n-C14:1) (AGPAT141), EC 2.3.1.51
   1-tetradec-7-enoyl-sn-glycerol 3-phosphate + Cis-tetradec-7-enoyl-[acyl-carrier protein] (n-C14:1) <=> Acyl carrier protein + 1,2-ditetradec-7-enoyl-sn-glycerol 3-phosphate  (cytosol)

20. 1-hexadecanoyl-sn-glycerol 3-phosphate O-acyltransferase (n-C16:0) (AGPAT160), EC 2.3.1.51
   1-hexadecanoyl-sn-glycerol 3-phosphate + Palmitoyl-ACP (n-C16:0ACP) <=> Acyl carrier protein + 1,2-dihexadecanoyl-sn-glycerol 3-phosphate  (cytosol)

21. AGPAT160190
   1-hexadecanoyl-sn-glycerol 3-phosphate + 10methyl stearyoyl-ACP <=> Acyl carrier protein + 1,2-sn-glycerol 3-phosphate  (cytosol)

22. 1-hexadec-7-enoyl-sn-glycerol 3-phosphate O-acyltransferase (n-C16:1) (AGPAT161), EC 2.3.1.51
   1-hexadec-9-enoyl-sn-glycerol 3-phosphate + Cis-hexadec-9-enoyl-[acyl-carrier protein] (n-C16:1) <=> Acyl carrier protein + 1,2-dihexadec-9-enoyl-sn-glycerol 3-phosphate  (cytosol)

23. 1-octadecanoyl-sn-glycerol 3-phosphate O-acyltransferase (n-C18:0) (AGPAT180), EC 2.3.1.51
   1-octadecanoyl-sn-glycerol 3-phosphate + Octadecanoyl-ACP (n-C18:0ACP) <=> Acyl carrier protein + 1,2-dioctadecanoyl-sn-glycerol 3-phosphate  (cytosol)

24. 1-octadec-7-enoyl-sn-glycerol 3-phosphate O-acyltransferase (n-C18:1) (AGPAT181), EC 2.3.1.51
   1-octadec-11-enoyl-sn-glycerol 3-phosphate + Cis-octadec-11-enoyl-[acyl-carrier protein] (n-C18:1) <=> Acyl carrier protein + 1,2-dioctadec-11-enoyl-sn-glycerol 3-phosphate  (cytosol)

25. AGPAT190
   1-Acyl-sn-glycerol 3-phosphate (branched C19:0) + 10methyl stearyoyl-ACP <=> Acyl carrier protein + 1,2-sn-glycerol 3-phosphate  (cytosol)

26. Glycerol-3-phosphate acyltransferase (C12:0) (G3PAT120), EC 2.3.1.15
   Dodecanoyl-ACP (n-C12:0ACP) + Glycerol 3-phosphate <=> 1-dodecanoyl-sn-glycerol 3-phosphate + Acyl carrier protein  (cytosol)

27. Acyl-phosphate:glycerol-3-phosphate acyltransferase (C12:0) (APG3PAT120)
   Dodecanoly-phosphate (n-C12:0) + Glycerol 3-phosphate <=> 1-dodecanoyl-sn-glycerol 3-phosphate + H+ + Phosphate  (cytosol)

28. Glycerol-3-phosphate acyltransferase (C14:0) (G3PAT140), EC 2.3.1.15
   Glycerol 3-phosphate + Myristoyl-ACP (n-C14:0ACP) <=> 1-tetradecanoyl-sn-glycerol 3-phosphate + Acyl carrier protein  (cytosol)

29. Acyl-phosphate:glycerol-3-phosphate acyltransferase (C14:0) (APG3PAT140)
   Glycerol 3-phosphate + Tetradecanoyl-phosphate (n-C14:0) <=> 1-tetradecanoyl-sn-glycerol 3-phosphate + H+ + Phosphate  (cytosol)

30. Glycerol-3-phosphate acyltransferase (C14:1) (G3PAT141), EC 2.3.1.15
   Glycerol 3-phosphate + Cis-tetradec-7-enoyl-[acyl-carrier protein] (n-C14:1) <=> 1-tetradec-7-enoyl-sn-glycerol 3-phosphate + Acyl carrier protein  (cytosol)

31. Acyl-phosphate:glycerol-3-phosphate acyltransferase (C14:1) (APG3PAT141)
   Glycerol 3-phosphate + Tetradecanoyl-phosphate (n-C14:1) <=> 1-tetradec-7-enoyl-sn-glycerol 3-phosphate + H+ + Phosphate  (cytosol)

32. Glycerol-3-phosphate acyltransferase (C16:0) (G3PAT160), EC 2.3.1.15
   Glycerol 3-phosphate + Palmitoyl-ACP (n-C16:0ACP) <=> 1-hexadecanoyl-sn-glycerol 3-phosphate + Acyl carrier protein  (cytosol)

33. Acyl-phosphate:glycerol-3-phosphate acyltransferase (C16:0) (APG3PAT160)
   Glycerol 3-phosphate + Hexadecanoyl-phosphate (n-C16:0) <=> 1-hexadecanoyl-sn-glycerol 3-phosphate + H+ + Phosphate  (cytosol)

34. Glycerol-3-phosphate acyltransferase (C16:1) (G3PAT161), EC 2.3.1.15
   Glycerol 3-phosphate + Cis-hexadec-9-enoyl-[acyl-carrier protein] (n-C16:1) <=> 1-hexadec-9-enoyl-sn-glycerol 3-phosphate + Acyl carrier protein  (cytosol)

35. Acyl-phosphate:glycerol-3-phosphate acyltransferase (C16:1) (APG3PAT161)
   Glycerol 3-phosphate + Hexadecanoyl-phosphate (n-C16:1) <=> 1-hexadec-9-enoyl-sn-glycerol 3-phosphate + H+ + Phosphate  (cytosol)

36. Glycerol-3-phosphate acyltransferase (C18:0) (G3PAT180), EC 2.3.1.15
   Glycerol 3-phosphate + Octadecanoyl-ACP (n-C18:0ACP) <=> 1-octadecanoyl-sn-glycerol 3-phosphate + Acyl carrier protein  (cytosol)

37. Acyl-phosphate:glycerol-3-phosphate acyltransferase (C18:0) (APG3PAT180)
   Glycerol 3-phosphate + Octadecanoyl-phosphate (n-C18:0) <=> 1-octadecanoyl-sn-glycerol 3-phosphate + H+ + Phosphate  (cytosol)

38. Glycerol-3-phosphate acyltransferase (C18:1) (G3PAT181), EC 2.3.1.15
   Glycerol 3-phosphate + Cis-octadec-11-enoyl-[acyl-carrier protein] (n-C18:1) <=> 1-octadec-11-enoyl-sn-glycerol 3-phosphate + Acyl carrier protein  (cytosol)

39. Acyl-phosphate:glycerol-3-phosphate acyltransferase (C18:1) (APG3PAT181)
   Glycerol 3-phosphate + Octadecanoyl-phosphate (n-C18:1) <=> 1-octadec-11-enoyl-sn-glycerol 3-phosphate + H+ + Phosphate  (cytosol)

40. G3PAT190
   Glycerol 3-phosphate + 10methyl stearyoyl-ACP <=> 1-Acyl-sn-glycerol 3-phosphate (branched C19:0) + Acyl carrier protein  (cytosol)

41. G3POACTF
   0.041 Beta hydroxy dodecanoic acid + 0.015 Decanoyl acyl carrier protein + 0.048 Dodecanoyl-[acp] + Glycerol 3-phosphate + 0.017 Heptadecanoyl-ACP + 0.016 Heptadecenoyl-ACP + 0.281 Hexanoyl acyl carrier protein + 0.192 Hexadecenoyl-ACP + 0.008 Octanoyl acyl carrier protein + 0.375 Octadecenoyl-ACP + 0.003 Pentadecanoyl-ACP + 0.003 Tetradecanoyl-ACP <=> 0.958 Acyl carrier protein + 1-acyl-sn-glycerol 3-phosphate  (cytosol)

42. CDAPPA190
   Cdp diacylglycerol (C19:0, C19:0) + H2O <=> CMP + 2 H+ + 1,2-sn-glycerol 3-phosphate  (cytosol)

43. DASYN190190
   CTP + H+ + 1,2-sn-glycerol 3-phosphate <=> Cdp diacylglycerol (C19:0, C19:0) + Diphosphate  (cytosol)

44. PGSA190
   Cdp diacylglycerol (C19:0, C19:0) + Glycerol 3-phosphate <=> CMP + H+ + Phosphatidylglycerophosphate (dituberculostearoyl, C19:0)  (cytosol)

45. CDP-Diacylglycerol pyrophostatase (n-C18:1) (CDAPPA181), EC 3.6.1.26
   CDP-1,2-dioctadec-11-enoylglycerol + H2O <=> CMP + 2 H+ + 1,2-dioctadec-11-enoyl-sn-glycerol 3-phosphate  (cytosol)

46. Diacylglycerol kinase (n-C18:1) (DAGK181)
   1,2-Diacyl-sn-glycerol (dioctadec-11-enoyl, n-C18:1) + ATP <=> ADP + H+ + 1,2-dioctadec-11-enoyl-sn-glycerol 3-phosphate  (cytosol)

47. CDP-diacylglycerol synthetase (n-C18:1) (DASYN181), EC 2.7.7.41
   CTP + H+ + 1,2-dioctadec-11-enoyl-sn-glycerol 3-phosphate <=> CDP-1,2-dioctadec-11-enoylglycerol + Diphosphate  (cytosol)

48. Phosphatidylglycerol synthase (n-C18:1) (PGSA181), EC 2.7.8.5
   CDP-1,2-dioctadec-11-enoylglycerol + Glycerol 3-phosphate <=> CMP + H+ + Phosphatidylglycerophosphate (dioctadec-11-enoyl, n-C18:1)  (cytosol)

49. Phosphatidylglycerol phosphate phosphatase (n-C18:1) (PGPP181), EC 3.1.3.27
   H2O + Phosphatidylglycerophosphate (dioctadec-11-enoyl, n-C18:1) <=> Phosphatidylglycerol (dioctadec-11-enoyl, n-C18:1) + Phosphate  (cytosol)

50. 2-acyl-glycerophospho-glycerol acyltransferase (n-C18:1) (2AGPGAT181)
   2-Acyl-sn-glycero-3-phosphoglycerol (n-C18:1) + ATP + Octadecenoate (n-C18:1) <=> AMP + Phosphatidylglycerol (dioctadec-11-enoyl, n-C18:1) + Diphosphate  (cytosol)

51. Cyclopropane fatty acid synthase (Phosphatidylglycerol, n-C18:0) (CFAS180G), EC 2.1.1.79
   2 S-Adenosyl-L-methionine + Phosphatidylglycerol (dioctadec-11-enoyl, n-C18:1) <=> 2 S-Adenosyl-L-homocysteine + Cyclopropane phosphatidylglycerol (dioctadec-11,12-cyclo-anoyl, n-C18:0 cyclo) + 2 H+  (cytosol)

52. Cyclopropane fatty acid synthase (Phosphatidylethanolamine, n-C16:0) (CFAS160E), EC 2.1.1.79
   2 S-Adenosyl-L-methionine + Phosphatidylethanolamine (dihexadec-9enoyl, n-C16:1) <=> 2 S-Adenosyl-L-homocysteine + Cyclopropane phosphatidylethanolamine (dihexadec-9,10-cyclo-anoyl, n-C16:0 cyclo) + 2 H+  (cytosol)

53. Cyclopropane fatty acid synthase (Phosphatidylglycerol, n-C16:0) (CFAS160G), EC 2.1.1.79
   2 S-Adenosyl-L-methionine + Phosphatidylglycerol (dihexadec-9-enoyl, n-C16:1) <=> 2 S-Adenosyl-L-homocysteine + Cyclopropane phosphatidylglycerol (dihexadec-9,10-cyclo-anoyl, n-C16:0 cyclo) + 2 H+  (cytosol)

54. Cyclopropane fatty acid synthase (Phosphatidylethanolamine, n-C18:0) (CFAS180E), EC 2.1.1.79
   2 S-Adenosyl-L-methionine + Phosphatidylethanolamine (dioctadec-11-enoyl, n-C18:1) <=> 2 S-Adenosyl-L-homocysteine + Cyclopropane phosphatidylethanolamine (dioctadec-11,12-cyclo-anoyl, n-C18:0 cyclo) + 2 H+  (cytosol)

55. S-Adenosyl-L-Methionine:Phosphatidylethanolamine N-Methyltransferase (HMR_0653)
   S-Adenosyl-L-methionine + Phosphatidylethanolamine (homo sapiens) <=> Pe-Nme-Ld-Pool + S-Adenosyl-L-homocysteine + 2 H+  (cytosol)

56. S-Adenosyl-L-Methionine:Phosphatidyl-N-Methylethanolamine N-Methyltransferase (HMR_0654)
   Pe-Nme-Ld-Pool + S-Adenosyl-L-methionine <=> Phosphatidyl-N-Dimethylethanolamine + S-Adenosyl-L-homocysteine + H+  (cytosol)

57. S-Adenosyl-L-Methionine:Phosphatidyl-N-Dimethylethanolamine N-Methyltransferase (HMR_0657)
   Phosphatidyl-N-Dimethylethanolamine + S-Adenosyl-L-methionine <=> S-Adenosyl-L-homocysteine + Phosphatidylcholine (homo sapiens)  (cytosol)

58. RE0066 (RE0066C), EC 2.1.1.103, 2.1.1.16, 2.1.1.71
   Phosphatidyl-N-methylethanolamine + S-Adenosyl-L-methionine <=> Phosphatidyl-N-dimethylethanolamine + S-Adenosyl-L-homocysteine + 2 H+  (cytosol)

59. RE3511 (RE3511C), EC 2.1.1.16, 2.1.1.71
   Phosphatidyl-N-dimethylethanolamine + S-Adenosyl-L-methionine <=> S-Adenosyl-L-homocysteine + Phosphatidylcholine  (cytosol)

60. S-Adenosyl-L-methionine:ethanolamine-phosphate N-methyltransferase Glycerophospholipid metabolism EC:2.1.1.103 (r0480)
   S-Adenosyl-L-methionine + Ethanolamine phosphate <=> N-methylethanolaminium phosphate(1-) + S-Adenosyl-L-homocysteine + H+  (cytosol)

61. Choline phosphotransferase (CEPTC_cho)
   CDPcholine + Diglyceride <=> CMP + H+ + Phosphatidylcholine  (cytosol)

62. Choline phosphatase (PCHOLP_cho)
   H2O + Phosphatidylcholine <=> Choline + H+ + Phosphatidate(2-)  (cytosol)

63. Choline O-acetyltransferase (CHAT), EC 2.3.1.6
   Acetyl-CoA + Choline <=> Acetylcholine + CoA  (cytosol)

64. Acetylcholinesterase (HMR_0641)
   Acetylcholine + H2O <=> Acetate + Choline + H+  (cytosol)

65. Platelet-activating factor acetylhydrolase (PAFH)
   H2O + 1-alkyl 2-acteylglycerol 3-phosphocholine (homo sapiens) <=> Acetate + 1-alkyl 2-lysoglycerol 3-phosphocholine + H+  (cytosol)

66. Platelet-activating factor acetylhydrolase (PAFH_cho)
   H2O + 1-alkyl 2-acteylglycerol 3-phosphocholine <=> Acetate + 1-alkyl 2-lysoglycerol 3-phosphocholine + H+  (cytosol)

67. Alkyl glycerol phosphocholine acetyl transferase (PAFS_cho)
   Acetyl-CoA + 1-alkyl 2-lysoglycerol 3-phosphocholine <=> CoA + 1-alkyl 2-acteylglycerol 3-phosphocholine  (cytosol)

68. Phospholipase A2 (PLA2_cho)
   1-alkyl 2-acylglycerol 3-phosphocholine + H2O <=> R total 2 position + 1-alkyl 2-lysoglycerol 3-phosphocholine + H+  (cytosol)

69. Alkyl glycerol phosphate acyltransferase (AGLPT)
   R total 2 position + 1-alkylglycerol 3-phosphate (homo sapiens) + H+ <=> 1-alkyl 2-acylglycerol 3-phosphate + H2O  (cytosol)

70. Alkyl glycerol phosphate hydrolase (AGLPH)
   1-alkyl 2-acylglycerol 3-phosphate + H2O <=> 1-alkyl 2-acylglycerol + Phosphate  (cytosol)

71. Alkyl acylglycerol phosphocholine transferase (AGLPC)
   1-alkyl 2-acylglycerol + CDPcholine <=> 1-alkyl 2-acylglycerol 3-phosphocholine + CMP + H2O + H+  (cytosol)

72. Phospholipase A2 (PLA2)
   1-alkyl 2-acylglycerol 3-phosphocholine + H2O <=> R total 2 position + 1-alkyl 2-lysoglycerol 3-phosphocholine + H+  (cytosol)

73. Alkyl glycerol phosphate acyltransferase (AGLPT_cho)
   R total 2 position + O-alkylglycerone phosphate(2-) + H+ <=> 1-alkyl 2-acylglycerol 3-phosphate + H2O  (cytosol)

74. Alkyl glycerol phosphate hydrolase (AGLPH_cho), EC 3.1.3.4
   1-alkyl 2-acylglycerol 3-phosphate + H2O <=> 1-alkyl 2-acylglycerol + Phosphate  (cytosol)

75. Alkyl acylglycerol phosphocholine transferase (AGLPC_cho)
   1-alkyl 2-acylglycerol + CDPcholine <=> 1-alkyl 2-acylglycerol 3-phosphocholine + CMP + H2O + H+  (cytosol)

76. Alkyl acylglycerol phosphoethanolamine transferase (AGLPET_cho)
   1-alkyl 2-acylglycerol + CDPethanolamine + H+ <=> 1-alkyl 2-acylglycerol 3-phosphoethanolamine + CMP + H2O  (cytosol)

77. Alkyl acyl glycerophosphoethanolamine desaturase (AGLPED_cho)
   1-alkyl 2-acylglycerol 3-phosphoethanolamine + H+ + NADPH + O2 <=> 1-alkenyl 2-acylglycerol 3-phosphoethanolamine plasmalogen + 2 H2O + NADP+  (cytosol)

78. Formation of 1-Arachidonoylglycerophosphoinositol by Phospholipase A2 (PAILAR_HSPLA2)
   H2O + Phosphatidylinositol (homo sapiens) <=> R total 2 position + H+ + 1-Arachidonoylglycerophosphoinositol  (cytosol)

79. Formation of 1-Palmitoylglycerophosphoinositol by Phospholipase A2 (PAILPALM_HSPLA2)
   H2O + Phosphatidylinositol (homo sapiens) <=> R total 2 position + H+ + 1-Palmitoylglycerophosphoinositol  (cytosol)

80. Formation of 2-Linoleoylglycerophosphocholine by Phospholipase A2 (PCHOL2LINL_HSPLA2)
   H2O + Phosphatidylcholine (homo sapiens) <=> R total 2 position + H+ + 2-Linoleoylglycerophosphocholine  (cytosol)

81. Formation of 2-Oleoylglycerophosphocholine by Phospholipase A2 (PCHOL2OLE_HSPLA2)
   H2O + Phosphatidylcholine (homo sapiens) <=> R total 2 position + H+ + 2-Oleoylglycerophosphocholine  (cytosol)

82. Formation of 2-Palmitoylglycerophosphocholine by Phospholipase A2 (PCHOL2PALM_HSPLA2)
   H2O + Phosphatidylcholine (homo sapiens) <=> R total 2 position + H+ + 2-Palmitoylglycerophosphocholine  (cytosol)

83. Formation of 2-Stearoylglycerophosphocholine by Phospholipase A2 (PCHOL2STE_HSPLA2)
   H2O + Phosphatidylcholine (homo sapiens) <=> R total 2 position + H+ + 2-Stearoylglycerophosphocholine  (cytosol)

84. Formation of 1-Arachidonoyl-Glycero-3-Phosphocholine by Phospholipase A2 (PCHOLAR_HSPLA2)
   H2O + Phosphatidylcholine (homo sapiens) <=> R total 2 position + H+ + 1-Arachidonoyl-Glycero-3-Phosphocholine  (cytosol)

85. Formation of 1-Eicosadienoylglycerophosphocholine (Delta 11, 14) by Phospholipase A2 (PCHOLDEIC_HSPLA2)
   H2O + Phosphatidylcholine (homo sapiens) <=> R total 2 position + H+ + 1-Eicosadienoylglycerophosphocholine (Delta 11,14)  (cytosol)

86. Formation of 1-Eicosatrienoylglycerophosphocholine (Delta 11, 14, 17) by Phospholipase A2 (PCHOLDET_HSPLA2)
   H2O + Phosphatidylcholine (homo sapiens) <=> R total 2 position + H+ + 1-Eicosatrienoylglycerophosphocholine (Delta 11, 14, 17)  (cytosol)

87. Formation of 1-Docosahexaenoylglycerophosphocholine by Phospholipase A2 (PCHOLDOC_HSPLA2)
   H2O + Phosphatidylcholine (homo sapiens) <=> R total 2 position + H+ + 1-Docosahexaenoylglycerophosphocholine  (cytosol)

88. Formation of 1-Heptadecanoylglycerophosphocholine by Phospholipase A2 (PCHOLHEP_HSPLA2)
   H2O + Phosphatidylcholine (homo sapiens) <=> R total 2 position + H+ + 1-Heptadecanoylglycerophosphocholine  (cytosol)

89. Formation of 1-Linoleoylglycerophosphocholine (Delta 9, 12) by Phospholipase A2 (PCHOLLINL_HSPLA2)
   H2O + Phosphatidylcholine (homo sapiens) <=> R total 2 position + H+ + 1-Linoleoylglycerophosphocholine (Delta 9,12)  (cytosol)

90. Formation of 1-Myristoylglycerophosphocholine by Phospholipase A2 (PCHOLMYR_HSPLA2)
   H2O + Phosphatidylcholine (homo sapiens) <=> R total 2 position + H+ + 1-Myristoylglycerophosphocholine  (cytosol)

91. Formation of 1-Pentadecanoylglycerophosphocholine, Sn1-Lpc (15:0) by Phospholipase A2 (PCHOLN15_HSPLA2)
   H2O + Phosphatidylcholine (homo sapiens) <=> R total 2 position + H+ + 1-Pentadecanoylglycerophosphocholine, Sn1-Lpc (15:0)  (cytosol)

92. Formation of 1-Octadeca-Trienoylglycerophosphocholine, Sn1-Lpc (18:3, Delta 6, 9, 12) by Phospholipase A2 (PCHOLN1836_HSPLA2)
   H2O + Phosphatidylcholine (homo sapiens) <=> R total 2 position + H+ + 1-Octadeca-Trienoylglycerophosphocholine, Sn1-Lpc (18:3, Delta 6, 9, 12)  (cytosol)

93. Formation of 1-Octadeca-Trienoylglycerophosphocholine, Sn1-Lpc (18:3, Delta 9, 12, 15) by Phospholipase A2 (PCHOLN183_HSPLA2)
   H2O + Phosphatidylcholine (homo sapiens) <=> R total 2 position + H+ + 1-Octadeca-Trienoylglycerophosphocholine, Sn1-Lpc (18:3, Delta 9, 12, 15)  (cytosol)

94. Formation of 1-NoNADecanoylglycerophosphocholine, Sn1-Lpc (19:0) by Phospholipase A2 (PCHOLN19_HSPLA2)
   H2O + Phosphatidylcholine (homo sapiens) <=> R total 2 position + H+ + 1-Nonadecanoylglycerophosphocholine, Sn1-Lpc (19:0)  (cytosol)

95. Formation of 1-Eicosenoylglycerophosphocholine (Delta 11) , Sn1-Lpc (20:1) by Phospholipase A2 (PCHOLN201_HSPLA2)
   H2O + Phosphatidylcholine (homo sapiens) <=> R total 2 position + H+ + 1-Eicosenoylglycerophosphocholine (Delta 11) ,Sn1-Lpc (20:1)  (cytosol)

96. Formation of 1-Dihomo-Linolenoylglycerophosphocholine (20:3, Delta 8, 11, 14), Lysopc A C20:3 by Phospholipase A2 (PCHOLN203_HSPLA2)
   H2O + Phosphatidylcholine (homo sapiens) <=> R total 2 position + H+ + 1-Dihomo-Linolenoylglycerophosphocholine (20:3, Delta 8, 11, 14), Lysopc A C20:3  (cytosol)

97. Formation of 1-Eicosatetraenoylglycerophosphocholine (Delta 8, 11, 14, 17), Sn1-Lpc (20:4) by Phospholipase A2 (PCHOLN204_HSPLA2)
   H2O + Phosphatidylcholine (homo sapiens) <=> R total 2 position + H+ + 1-Eicosatetraenoylglycerophosphocholine (Delta 8, 11, 14, 17), Sn1-Lpc (20:4)  (cytosol)

98. Formation of 1-Eicosapentenoylglycerophosphocholine (Delta 5, 8, 11, 14, 17), Sn1-Lpc (20:5) by Phospholipase A2 (PCHOLN205_HSPLA2)
   H2O + Phosphatidylcholine (homo sapiens) <=> R total 2 position + H+ + 1-Eicosapentenoylglycerophosphocholine (Delta 5, 8, 11, 14, 17), Sn1-Lpc (20:5)  (cytosol)

99. Formation of 1-Docosatetraenoylglycerophosphocholine (Delta 7, 10, 13, 16), Sn1-Lpc (22:4) by Phospholipase A2 (PCHOLN224_HSPLA2)
   H2O + Phosphatidylcholine (homo sapiens) <=> R total 2 position + H+ + 1-Docosatetraenoylglycerophosphocholine (Delta 7, 10, 13, 16), Sn1-Lpc (22:4)  (cytosol)

100. Formation of 1-Docosapentenoylglycerophosphocholine (Delta 4, 7, 10, 13, 16), Sn1-Lpc (22:5)-W6 by Phospholipase A2 (PCHOLN2254_HSPLA2)
   H2O + Phosphatidylcholine (homo sapiens) <=> R total 2 position + H+ + 1-Docosapentenoylglycerophosphocholine (Delta 4, 7, 10, 13, 16), Sn1-Lpc (22:5)-W6  (cytosol)

101. Formation of 1-Docosapentenoylglycerophosphocholine (Delta 7, 10, 13, 16, 19), Sn1-Lpc (22:5)-W3 by Phospholipase A2 (PCHOLN225_HSPLA2)
   H2O + Phosphatidylcholine (homo sapiens) <=> R total 2 position + H+ + 1-Docosapentenoylglycerophosphocholine (Delta 7, 10, 13, 16, 19), Sn1-Lpc (22:5)-W3  (cytosol)

102. Formation of 1-Docosahexenoylglycerophosphocholine (Delta 4, 7, 10, 13, 16, 19), Sn1-Lpc (22:6) by Phospholipase A2 (PCHOLN226_HSPLA2)
   H2O + Phosphatidylcholine (homo sapiens) <=> R total 2 position + H+ + 1-Docosahexenoylglycerophosphocholine (Delta 4, 7, 10, 13, 16, 19), Sn1-Lpc (22:6)  (cytosol)

103. Formation of 1-Lignocericylglycerophosphocholine (24:0), Lysopc A C24 by Phospholipase A2 (PCHOLN24_HSPLA2)
   H2O + Phosphatidylcholine (homo sapiens) <=> R total 2 position + H+ + 1-Lignocericylglycerophosphocholine (24:0), Lysopc A C24  (cytosol)

104. Formation of Lysopc A C26:1 (Delta 5) by Phospholipase A2 (PCHOLN261_HSPLA2)
   H2O + Phosphatidylcholine (homo sapiens) <=> R total 2 position + H+ + Lysopc A C26:1 (Delta 5)  (cytosol)

105. Formation of Lysopc A C28:1 (Delta 5) by Phospholipase A2 (PCHOLN281_HSPLA2)
   H2O + Phosphatidylcholine (homo sapiens) <=> R total 2 position + H+ + Lysopc A C28:1 (Delta 5)  (cytosol)

106. Formation of Lysopc A C28:0 by Phospholipase A2 (PCHOLN28_HSPLA2)
   H2O + Phosphatidylcholine (homo sapiens) <=> R total 2 position + H+ + Lysopc A C28:0  (cytosol)

107. Formation of 1-Oleoylglycerophosphocholine (Delta 9) by Phospholipase A2 (PCHOLOLE_HSPLA2)
   H2O + Phosphatidylcholine (homo sapiens) <=> R total 2 position + H+ + 1-Oleoylglycerophosphocholine (Delta 9)  (cytosol)

108. Formation of 1-Palmitoleoylglycerophosphocholine (Delta 9) by Phospholipase A2 (PCHOLPALME_HSPLA2)
   H2O + Phosphatidylcholine (homo sapiens) <=> R total 2 position + H+ + 1-Palmitoleoylglycerophosphocholine (Delta 9)  (cytosol)

109. Formation of 1-Palmitoylglycerophosphocholine by Phospholipase A2 (PCHOLPALM_HSPLA2)
   H2O + Phosphatidylcholine (homo sapiens) <=> R total 2 position + H+ + 1-Palmitoylglycerophosphocholine  (cytosol)

110. Formation of 1-Stearoylglycerophosphocholine by Phospholipase A2 (PCHOLSTE_HSPLA2)
   H2O + Phosphatidylcholine (homo sapiens) <=> R total 2 position + H+ + 1-Stearoylglycerophosphocholine  (cytosol)

111. Formation of 1-Eicosatrienoylglycerophosphoethanolamine (Delta 11, 14, 17), Lpe (20:3) by Phospholipase A2 (PE203_HSPLA2)
   H2O + Phosphatidylethanolamine (homo sapiens) <=> R total 2 position + H+ + 1-Eicosatrienoylglycerophosphoethanolamine (Delta 11, 14, 17), Lpe (20:3)  (cytosol)

112. Formation of 1-Docosatetraenoyglycerophosphoethanolamine (22:4, Delta 7, 10, 13, 16) by Phospholipase A2 (PE224_HSPLA2)
   H2O + Phosphatidylethanolamine (homo sapiens) <=> R total 2 position + H+ + 1-Docosatetraenoyglycerophosphoethanolamine (22:4, Delta 7, 10, 13, 16)  (cytosol)

113. Formation of 1-Docosahexenoylglyceroethanolamine (Delta 4, 7, 10, 13, 16, 19), Lpe (22:6) by Phospholipase A2 (PE226_HSPLA2)
   H2O + Phosphatidylethanolamine (homo sapiens) <=> R total 2 position + H+ + 1-Docosahexenoylglyceroethanolamine (Delta 4, 7, 10, 13, 16, 19), Lpe (22:6)  (cytosol)

114. Formation of 2-Linoleoylglycerophosphoethanolamine by Phospholipase A2 (PE2LINL_HSPLA2)
   H2O + Phosphatidylethanolamine (homo sapiens) <=> R total 2 position + H+ + 2-Linoleoylglycerophosphoethanolamine  (cytosol)

115. Formation of 1-Arachidonoyl-Sn-Glycero-3-Phosphoethanolamine by Phospholipase A2 (PEAR_HSPLA2)
   H2O + Phosphatidylethanolamine (homo sapiens) <=> R total 2 position + H+ + 1-Arachidonoyl-Sn-Glycero-3-Phosphoethanolamine  (cytosol)

116. Formation of 1-Didecanoylglycerophosphoethanolamine (C12:0 Pe) by Phospholipase A2 (PEDH12_HSPLA2)
   H2O + Phosphatidylethanolamine (homo sapiens) <=> R total 2 position + H+ + 1-Didecanoylglycerophosphoethanolamine (C12:0 Pe)  (cytosol)

117. Formation of 1-Tridecanoylglycerophosphoethanolamine (C13:0 Pe) by Phospholipase A2 (PEDH13_HSPLA2)
   H2O + Phosphatidylethanolamine (homo sapiens) <=> R total 2 position + H+ + 1-Tridecanoylglycerophosphoethanolamine (C13:0 Pe)  (cytosol)

118. Formation of 1-Myristoylglycerophosphoethanolamine (C14:0 Pe) by Phospholipase A2 (PEDH14_HSPLA2)
   H2O + Phosphatidylethanolamine (homo sapiens) <=> R total 2 position + H+ + 1-Myristoylglycerophosphoethanolamine (C14:0 Pe)  (cytosol)

119. Formation of 1-Pentadecanoylglycerophosphoethanolamine (C15:0 Pe) by Phospholipase A2 (PEDH15_HSPLA2)
   H2O + Phosphatidylethanolamine (homo sapiens) <=> R total 2 position + H+ + 1-Pentadecanoylglycerophosphoethanolamine (C15:0 Pe)  (cytosol)

120. Formation of 1-Hexadecenoylglycerophosphoethanolamine (C16:1 Pe, Delta 9) by Phospholipase A2 (PEDH161_HSPLA2)
   H2O + Phosphatidylethanolamine (homo sapiens) <=> R total 2 position + H+ + 1-Hexadecenoylglycerophosphoethanolamine (C16:1 Pe, Delta 9)  (cytosol)

121. Formation of 1-Heptadecanoylglycerophosphoethanolamine (C17:0 Pe) by Phospholipase A2 (PEDH17_HSPLA2)
   H2O + Phosphatidylethanolamine (homo sapiens) <=> R total 2 position + H+ + 1-Heptadecanoylglycerophosphoethanolamine (C17:0 Pe)  (cytosol)

122. Formation of 1-Dihomo-Linolenoylglycerophosphoethanolamine (20:3, Delta 8, 11, 14) by Phospholipase A2 (PEDH203_HSPLA2)
   H2O + Phosphatidylethanolamine (homo sapiens) <=> R total 2 position + H+ + 1-Dihomo-Linolenoylglycerophosphoethanolamine (20:3, Delta 8, 11, 14)  (cytosol)

123. Formation of 1-Linoleoylglycerophosphoethanolamine (Delta 9, 12) by Phospholipase A2 (PELINL_HSPLA2)
   H2O + Phosphatidylethanolamine (homo sapiens) <=> R total 2 position + H+ + 1-Linoleoylglycerophosphoethanolamine (Delta 9,12)  (cytosol)

124. Formation of 1-Oleoylglycerophosphoethanolamine (Delta 9) by Phospholipase A2 (PEOLE_HSPLA2)
   H2O + Phosphatidylethanolamine (homo sapiens) <=> R total 2 position + H+ + 1-Oleoylglycerophosphoethanolamine (Delta 9)  (cytosol)

125. Formation of 1-Palmitoylglycerophosphoethanolamine by Phospholipase A2 (PEPALM_HSPLA2)
   H2O + Phosphatidylethanolamine (homo sapiens) <=> R total 2 position + H+ + 1-Palmitoylglycerophosphoethanolamine  (cytosol)

126. Phospholipase A2 (PLA2_2)
   H2O + Phosphatidylcholine (homo sapiens) <=> R total 2 position + H+ + Lysophosphatidylcholine (homo sapiens)  (cytosol)

127. Phospholipase A2 (PLA2_2_cho)
   H2O + Phosphatidylcholine <=> R total 2 position + H+ + Lysophosphatidylcholine  (cytosol)

128. Lysophospholipase (LPASE_cho)
   H2O + Lysophosphatidylcholine <=> Rtotal c + Sn-Glycero-3-phosphocholine + H+  (cytosol)

129. Lysophospholipase (LPASE)
   H2O + Lysophosphatidylcholine (homo sapiens) <=> Rtotal c + Sn-Glycero-3-phosphocholine + H+  (cytosol)

130. Glycerophosphodiester phosphodiesterase (Glycerophosphocholine) (GPDDA1), EC 3.1.4.2, 3.1.4.46
   Sn-Glycero-3-phosphocholine + H2O <=> Choline + Glycerol 3-phosphate + H+  (cytosol)

131. Choline phosphate phosphatase (CHLP), EC 3.1.3.75
   Choline phosphate + H2O <=> Choline + Phosphate  (cytosol)

132. Choline kinase (CHOLK), EC 2.7.1.32
   ATP + Choline <=> ADP + Choline phosphate + H+  (cytosol)

133. Choline phosphate cytididyltransferase (CHLPCTD), EC 2.7.7.15
   Choline phosphate + CTP + H+ <=> CDPcholine + Diphosphate  (cytosol)

134. Choline phosphotransferase (CEPTC)
   CDPcholine + Diacylglycerol (homo sapiens) <=> CMP + H+ + Phosphatidylcholine (homo sapiens)  (cytosol)

135. Diacylglycerol Cholinephosphotransferase (HMR_0625)
   1,2-Diacylglycerol-Ld-Pc-Pool + CDPcholine <=> CMP + H+ + Phosphatidylcholine (homo sapiens)  (cytosol)

136. Phospholipase D (HMR_0629)
   H2O + Phosphatidylcholine (homo sapiens) <=> Phosphatidate-Ld-Pc-Pool + Choline + H+  (cytosol)

137. Phosphatidate Phosphatase (HMR_0597)
   Phosphatidate-Ld-Pc-Pool + H2O <=> 1,2-Diacylglycerol-Ld-Pc-Pool + Phosphate  (cytosol)

138. Glycerophosphocholine Phosphodiesterase (GPDDACHOL)
   Sn-Glycero-3-phosphocholine + H2O <=> Choline + Glycerol 2-phosphate + H+  (cytosol)

139. Choline phosphatase (PCHOLP_hs)
   H2O + Phosphatidylcholine (homo sapiens) <=> Choline + H+ + Phosphatidic acid (homo sapiens)  (cytosol)

140. Phosphatidylserine synthase cho (PSSA1_cho), EC 2.7.8
   Phosphatidylcholine + L-Serine <=> Choline + Phosphatidylserine  (cytosol)

141. Phosphatidylserine synthase homo sapiens (PSSA1_hs)
   Phosphatidylcholine (homo sapiens) + L-Serine <=> Choline + Phosphatidylserine (homo sapiens)  (cytosol)

142. Formation of Myelin Sheath (MYELIN_HSSYN)
   Chsterol c + Phosphatidylinositol (homo sapiens) + Phosphatidylcholine (homo sapiens) + Phosphatidylethanolamine (homo sapiens) + Phosphatidylserine (homo sapiens) + Sulfatide galactocerebroside (homo sapiens) + Sphingomyelin (homo sapiens) <=> Myelin Sheath  (cytosol)

143. Psdm Hsc (PSDm_hsc)
   H+ + Phosphatidylserine (homo sapiens) <=> CO2 + Phosphatidylethanolamine (homo sapiens)  (cytosol)

144. Ethanolamine phosphotransferase (CEPTE), EC 2.7.8.1
   CDPethanolamine + Diacylglycerol (homo sapiens) <=> CMP + H+ + Phosphatidylethanolamine (homo sapiens)  (cytosol)

145. Ethanolaminephosphotransferase (HMR_0614)
   1,2-Diacylglycerol-Ld-Pe-Pool + CDPethanolamine <=> CMP + H+ + Phosphatidylethanolamine (homo sapiens)  (cytosol)

146. Phospholipase D (HMR_0642)
   H2O + Phosphatidylethanolamine (homo sapiens) <=> Phosphatidate-Ld-Pe-Pool + Ethanolamine + H+  (cytosol)

147. Phosphatidate Phosphatase (HMR_0598)
   Phosphatidate-Ld-Pe-Pool + H2O <=> 1,2-Diacylglycerol-Ld-Pe-Pool + Phosphate  (cytosol)

148. Ethanolamine kinase (ETHAK), EC 2.7.1.82
   ATP + Ethanolamine <=> ADP + Ethanolamine phosphate + H+  (cytosol)

149. Ethanolamine phosphate phosphatase (ETHP), EC 3.1.3.75
   Ethanolamine phosphate + H2O <=> Ethanolamine + Phosphate  (cytosol)

150. Ethanolamine kinase (ETHAMK)
   ATP + Ethanolamine <=> ADP + Ethanolamine phosphate C2H7NO4P + H+  (cytosol)

151. Ethanolamine-phosphate cytidylyltransferase (ETAPCT)
   CTP + Ethanolamine phosphate C2H7NO4P + H+ <=> CDPethanolamine + Diphosphate  (cytosol)

152. Alkyl acylglycerol phosphoethanolamine transferase (AGLPET)
   1-alkyl 2-acylglycerol + CDPethanolamine + H+ <=> 1-alkyl 2-acylglycerol 3-phosphoethanolamine + CMP + H2O  (cytosol)

153. Alkyl acyl glycerophosphoethanolamine desaturase (AGLPED)
   1-alkyl 2-acylglycerol 3-phosphoethanolamine + H+ + NADPH + O2 <=> 1-alkenyl 2-acylglycerol 3-phosphoethanolamine plasmalogen (homo sapiens) + 2 H2O + NADP+  (cytosol)

154. Ethanolamine phosphotransferase (C18:2,C16:0) (CEPTE_18_2_16_0)
   CDPethanolamine + Diacylglycerol (homo sapiens, C18:2, C16:0) <=> CMP + H+ + Phosphatidylethanolamine (homo sapiens, C18:2, C16:0)  (cytosol)

155. Ethanolamine phosphotransferase (C18:2,C18:1) (CEPTE_18_2_18_1)
   CDPethanolamine + Diacylglycerol (homo sapiens, C18:2, C18:1) <=> CMP + H+ + Phosphatidylethanolamine (homo sapiens, C18:2, C18:1)  (cytosol)

156. Ethanolamine phosphotransferase (CEPTE_cho)
   CDPethanolamine + Diglyceride <=> CMP + H+ + Phosphatidylethanolamine  (cytosol)

157. Phosphatidylserine synthase cho (PSSA2_cho)
   Phosphatidylethanolamine + L-Serine <=> Ethanolamine + Phosphatidylserine  (cytosol)

158. Glycerophosphodiester phosphodiesterase (Glycerophosphoethanolamine) (GPDDA2), EC 3.1.4.2, 3.1.4.46
   Sn-Glycero-3-phosphoethanolamine + H2O <=> Ethanolamine + Glycerol 3-phosphate + H+  (cytosol)

159. Phospholipase D (18:0/18:1(9Z)) (PLPSD1801819Z)
   H2O + Phosphatidylethanolamine (18:0/18:1(9Z)) <=> Ethanolamine + H+ + 1-octadecanoyl,2-(9Z)-octadecenoyl-sn-glycerol 3-phosphate  (cytosol)

160. Phospholipase D (18:0/18:2(9Z,12Z)) (PLPSD1801829Z12Z)
   H2O + Phosphatidylethanolamine (18:0/18:2(9Z,12Z)) <=> Ethanolamine + H+ + 1-octadecanoyl,2-(9Z,12Z)-octadecadienoyl-sn-glycerol 3-phosphate  (cytosol)

161. Phospholipase D (18:0/18:3(5Z,12Z,15Z)) (PLPSD1801835Z9Z12Z)
   H2O + Phosphatidylethanolamine (18:0/18:3(5Z,9Z,12Z)) <=> Ethanolamine + H+ + 1-octadecanoyl,2-(5Z,9Z,12Z)-octadecatrienoyl-sn-glycerol 3-phosphate  (cytosol)